Organism: Homo sapiens
Category: Metabolite Pathway / Metabolic

Summary
A triglyceride (TG, triacylglycerol, TAG, or triacylglyceride) is an ester derived from glycerol and three fatty acids. Triglycerides are the main constituents of body fat in humans and other animals, as well as vegetable fat. They are also present in the blood to enable the bidirectional transference of adipose fat and blood glucose from the liver, and are a major component of human skin oils. (Wikipedia) De novo biosynthesis of triglycerides is also known as the phosphatidic acid pathway, and it is mainly associated with the liver and adipose tissue. All membrane-localized enzymes are coloured dark green in the image. First, dihydroxyacetone phosphate (or glycerone phosphate) from glycolysis is used by the cytosolic enzyme glycerol-3-phosphate dehydrogenase [NAD(+)] to synthesize sn-glycerol 3-phosphate. Second, the mitochondrial outer membrane enzyme glycerol-3-phosphate acyltransferase esterifies an acyl-group to the sn-1 position of sn-glycerol 3-phosphate to form 1-acyl-sn-glycerol 3-phosphate (lysophosphatidic acid or LPA). The next three steps are localized to the endoplasmic reticulum membrane. The enzyme 1-acyl-sn-glycerol-3-phosphate acyltransferase converts LPA into phosphatidic acid (1,2-diacyl-sn-glycerol 3-phosphate) by esterifying an acyl-group to the sn-2 position of the glycerol backbone. Next, magnesium-dependent phosphatidate phosphatase catalyzes the conversion of phosphatidic acid into diacylglycerol. Last, the enzyme diacylglycerol O-acyltransferase synthesizes triacylglycerol from diacylglycerol and a fatty acyl-CoA.

Proteins
Glycerol-3-phosphate acyltransferase 1, mitochondrial (GPAM, Q9HCL2); Glycerol-3-phosphate dehydrogenase [NAD(+)], cytoplasmic (GPD1, P21695); 1-acyl-sn-glycerol-3-phosphate acyltransferase alpha (AGPAT1, Q99943); Diacylglycerol O-acyltransferase 1 (DGAT1, O75907); Phosphatidate phosphatase LPIN1 (LPIN1, Q14693)

Metabolites
Coenzyme A; DG(20:2(11Z,14Z)/16:1(9Z)/0:0); Dihydroxyacetone phosphate; Eicosadienoyl-CoA; Glycerol 3-phosphate; Hydrogen Ion; LPA(20:2(11Z,14Z)/0:0); NAD; NADH; PA(20:2(11Z,14Z)/16:1(9Z)); Palmitoleyl-CoA; Phosphate; TG(20:2(11Z,14Z)/16:1(9Z)/20:2(11Z,14Z)); Water

Steps
1. NADH + Dihydroxyacetone phosphate + Hydrogen Ion => NAD + Glycerol 3-phosphate; catalyst: Glycerol-3-phosphate dehydrogenase [NAD(+)], cytoplasmic (GPD1)
2. Eicosadienoyl-CoA + Glycerol 3-phosphate => Coenzyme A + LPA(20:2(11Z,14Z)/0:0); catalyst: Glycerol-3-phosphate acyltransferase 1, mitochondrial (GPAM)
3. Palmitoleyl-CoA + LPA(20:2(11Z,14Z)/0:0) => Coenzyme A + PA(20:2(11Z,14Z)/16:1(9Z)); catalyst: 1-acyl-sn-glycerol-3-phosphate acyltransferase alpha (AGPAT1)
4. Water + PA(20:2(11Z,14Z)/16:1(9Z)) => DG(20:2(11Z,14Z)/16:1(9Z)/0:0) + Phosphate; catalyst: Phosphatidate phosphatase LPIN1 (LPIN1)
5. Eicosadienoyl-CoA + DG(20:2(11Z,14Z)/16:1(9Z)/0:0) => Coenzyme A + TG(20:2(11Z,14Z)/16:1(9Z)/20:2(11Z,14Z)); catalyst: Diacylglycerol O-acyltransferase 1 (DGAT1)

Linked pathways
Glycolysis via Dihydroxyacetone phosphate

References
PMID 18238778, PMID 21873652, PMID 16214399, PMID 8944226, PMID 24549054, PMID 7772607, PMID 14702039, PMID 17974005

Pathway: De Novo Triacylglycerol Biosynthesis TG(20:2(11Z,14Z)/16:1(9Z)/20:2(11Z,14Z)) (SMP0034558, PW035460)